One subsystem of filtered-Reactions.tbl (DriesClose/Validation-PaRMMoSaHN), a genome-scale metabolic model of an organism or community that the file does not name: 6 reactions and 7 genes.

1. chorismate pyruvate-lyase (amino-accepting; anthranilate-forming), EC 4.1.3.27
   NH3 + Chorismate → Pyruvate + H+ + H2O + Anthranilate  (cytosol)
   Genes: NOEMGP_16625 and NOEMGP_16630
   KEGG R00985; MetaNetX MNXR95844

2. N-(5-Phospho-D-ribosyl)anthranilate:pyrophosphate phosphoribosyl-transferase, EC 2.4.2.18
   PRPP + Anthranilate → H+ + PPi + N-5-phosphoribosyl-anthranilate  (cytosol)
   Genes: NOEMGP_16620
   KEGG R01073; MetaNetX MNXR95842

3. Chorismate pyruvate-lyase (amino-accepting), EC 4.1.3.27
   L-Glutamine + Chorismate → Pyruvate + H+ + L-Glutamate + Anthranilate  (cytosol)
   Genes: NOEMGP_16625 and NOEMGP_16630
   KEGG R00986; MetaNetX MNXR95843

4. 1-(2-Carboxyphenylamino)-1-deoxy-D-ribulose-5-phosphate carboxy-lyase(cyclizing), EC 4.1.1.48
   H+ + 1-(2-carboxyphenylamino)-1-deoxyribulose 5-phosphate → CO2 + H2O + Indoleglycerol phosphate  (cytosol)
   Genes: NOEMGP_16615
   KEGG R03508; MetaNetX MNXR100814

5. (1S,2R)-1-C-(indol-3-yl)glycerol 3-phosphate D-glyceraldehyde-3-phosphate-lyase, EC 4.2.1.20
   Indoleglycerol phosphate ⇌ indol + Glyceraldehyde3-phosphate  (cytosol)
   Genes: NOEMGP_16600 and (NOEMGP_16605 or NOEMGP_17630)
   KEGG R02340; MetaNetX MNXR99889

6. L-serine hydro-lyase (adding indole; L-tryptophan-forming), EC 4.2.1.20
   L-Serine + indol → H2O + L-Tryptophan  (cytosol)
   Genes: NOEMGP_16600 and (NOEMGP_16605 or NOEMGP_17630)
   KEGG R00674; MetaNetX MNXR104946

Subsystem: L-tryptophan biosynthesis